Organism: Aeromonas media WS
Category: Metabolite Pathway / Metabolic
Propagated by homology from SMP0000845

## Summary
D-allose can be used as source of carbon for E.coli. D-allose is imported into E.coli by D-allose ABC transporter without phosphorylation. Allose-6-phosphate isomerase and allulose-6-phosphate 3-epimerase catalyze the remaining reactions resulting in D-allulose 6 phosphate and Beta-D-fructofuranose 6-phosphate respectively. Once Beta D fructofuranose 6-phosphate is synthesized, it can be used in the glycolysis and pyruvatedehydrogenase pathway.

Pathway: D-Allulose Degradation (SMP0343599)